Riboflavin metabolism in Pediococcus acidilactici
Subsystem of 1254.353 (emmamglass/ProbioticsAndWomensHealth), a genome-scale metabolic model of Pediococcus acidilactici. It holds 10 reactions and 14 genes.
The model file names no subsystems; reactions are grouped by the subsystem or pathway that their identifiers have in BiGG, VMH, KEGG or MetaCyc, so a group may be only a fragment of its pathway.
Gene identifiers with a prefix, such as paci:A4V11_01735, appear to be sequence matches in KEGG and can belong to other species.

- D-Ribulose5-phosphate => Formate + 3-4-dihydroxy-2-butanone4-phosphate + H+ in the cytosol. 3,4-Dihydroxy-2-butanone 4-phosphate synthase (EC 4.1.99.12), encoded by paci:A4V11_01735.
- 4--1-D-Ribitylamino-5-aminouracil + 3-4-dihydroxy-2-butanone4-phosphate => 6-7-Dimethyl-8--1-D-ribityllumazine + 2 H2O + Phosphate + H+ in the cytosol. 5-amino-6-(D-ribitylamino)uracil butanedionetransferase (EC 2.5.1.78), encoded by paci:A4V11_01730.
- H+ + 2 6-7-Dimethyl-8--1-D-ribityllumazine => Riboflavin + 4--1-D-Ribitylamino-5-aminouracil in the cytosol. 6,7-Dimethyl-8-(1-D-ribityl)lumazine:6,7-dimethyl-8-(1-D-ribityl) (EC 2.5.1.9), encoded by paci:A4V11_01740.
- Riboflavin + ATP <=> FMN + ADP in the cytosol. ATP:riboflavin 5'-phosphotransferase (EC 2.7.1.26), encoded by sbr:SY1_23010 or paci:A4V11_01405.
- ATP + FMN => FAD + PPi in the cytosol. ATP:FMN adenylyltransferase (EC 2.7.7.2), encoded by sbr:SY1_23010 or paci:A4V11_01405.
- H2O + FMN => Phosphate + H+ + Riboflavin in the cytosol. Fmn Hydrolase (EC 3.1.3.-, 3.1.3.102, 3.1.3.2), encoded by osi:DLJ48_06590 or erm:EYR00_04730.
- 3 H2O + GTP => 2,5-Diamino-6-(5'-phosphoribosylamino)-4-pyrimidineone + PPi + Formate + 3 H+ in the cytosol. GTP 7,8-8,9-dihydrolase (diphosphate-forming) (EC 3.5.4.25), encoded by paci:A4V11_01735 or arn:CGK93_10245.
- H2O + H+ + 2,5-Diamino-6-(5'-phosphoribosylamino)-4-pyrimidineone => 5-Amino-6--5-phosphoribosylaminouracil + NH3 in the cytosol. 2,5-Diamino-6-hydroxy-4-(5-phosphoribosylamino)-pyrimidine 2-aminohydrolase (EC 3.5.4.26), encoded by paci:A4V11_01745.
- NADP + 5-Amino-6--5-phosphoribitylaminouracil <=> NADPH + H+ + 5-Amino-6--5-phosphoribosylaminouracil in the cytosol. 5-Amino-6-(5-Phosphoribitylamino)Uracil:Nadp+ 1'-Oxidoreductase (EC 1.1.1.193), encoded by paci:A4V11_01745.
- 5-Amino-6--5-phosphoribitylaminouracil + H2O => 4--1-D-Ribitylamino-5-aminouracil + Phosphate in the cytosol. 5-amino-6-(5-phosphoribitylamino)uracil phosphatase (EC 3.1.3.-, 3.1.3.104), encoded by pbk:Back11_38780 or sje:AAV35_001515 or hhd:HBHAL_4940 or osi:DLJ48_06590 or paci:A4V11_01535 or erm:EYR00_04730 or anm:GFC28_401.

Genes: sbr:SY1_23010, paci:A4V11_01405, paci:A4V11_01735, arn:CGK93_10245, pbk:Back11_38780, sje:AAV35_001515, hhd:HBHAL_4940, osi:DLJ48_06590, paci:A4V11_01535, erm:EYR00_04730, anm:GFC28_401, paci:A4V11_01745, paci:A4V11_01730, paci:A4V11_01740